D-galactose detoxification in Phycisphaera mikurensis
Subsystem of Phycisphaera-mikurensis (paromita98/RECONSTRUCTION-OF-GENOME-SCALE-METABOLIC-MODEL), a genome-scale metabolic model of Phycisphaera mikurensis. It holds 6 reactions and 3 genes.

1. UDPglucose 4-epimerase (rxn00214_c0), EC 5.1.3.2
   UDP-glucose <=> UDP-galactose  (cytosol)
   Genes: NC_017080_1_1258879_1257857 or NC_017080_1_2227285_2228271

2. UDP-N-acetyl-D-glucosamine 4-epimerase (rxn00295_c0), EC 5.1.3.2
   UDP-N-acetylglucosamine <=> UDP-N-acetyl-D-galactosamine  (cytosol)
   Genes: NC_017080_1_1258879_1257857 or NC_017080_1_2227285_2228271

3. ATP:D-galactose 1-phosphotransferase (rxn00808_c0), EC 2.7.1.6
   ATP + Galactose => H+ + ADP + D-Galactose 1-phosphate  (cytosol)
   Genes: NC_017080_1_2030056_2029109

4. dTDPglucose 4-epimerase (rxn02138_c0), EC 5.1.3.2
   dTDPglucose <=> dTDP-galactose  (cytosol)
   Genes: NC_017080_1_1258879_1257857 or NC_017080_1_2227285_2228271

5. ATP:D-galactose 1-phosphotransferase (rxn15120_c0), EC 2.7.1.6
   ATP + beta D-Galactose => H+ + ADP + D-Galactose 1-phosphate  (cytosol)
   Genes: NC_017080_1_2030056_2029109

6. ATP:D-galactose 1-phosphotransferase (rxn15121_c0), EC 2.7.1.6
   ATP + alpha-D-Galactose => H+ + ADP + D-Galactose 1-phosphate  (cytosol)
   Genes: NC_017080_1_2030056_2029109